AGORA2 Ureaplasma urealyticum 4155: Ubiquinone and other terpenoid-quinone biosynthesis
Organism: Ureaplasma urealyticum 4155
5 reactions.

reaction | equation | compartment | EC | gene rule | PMID
2-octaprenyl-6-methoxyphenol hydroxylase (anaerobic) | 2-Octaprenyl-6-methoxyphenol + 2 ATP + 3 H2O + NAD+ => 2-Octaprenyl-6-methoxy-1,4-benzoquinol + 2 ADP + 3 H+ + NADH + 2 phosphate | cytosol | 1.14.13.- | - | -
2-Octaprenyl-6-methoxy-benzoquinol methylase | 2-Octaprenyl-6-methoxy-1,4-benzoquinol + S-Adenosyl-L-methionine => 2-Octaprenyl-3-methyl-6-methoxy- 1,4-benzoquinol + S-Adenosyl-L-homocysteine + H+ | cytosol | 2.1.1.201 | - | -
2-Octaprenyl-3-methyl-6-methoxy-1,4-benzoquinol hydroxylase (anaerobic) | 2-Octaprenyl-3-methyl-6-methoxy- 1,4-benzoquinol + 2 ATP + 3 H2O + NAD+ => 2-Octaprenyl-3-methyl-5-hydroxy-6-methoxy-1,4-benzoquinol + 2 ADP + 3 H+ + NADH + 2 phosphate | cytosol | 1.14.13.- | - | -
3-Dimethylubiquinonol 3-methyltransferase | 2-Octaprenyl-3-methyl-5-hydroxy-6-methoxy-1,4-benzoquinol + S-Adenosyl-L-methionine => S-Adenosyl-L-homocysteine + H+ + Ubiquinol-8 | cytosol | 2.1.1.64 | - | -
2-Octaprenylphenol hydroxylase (anaerobic) | 2-Octaprenylphenol + 2 ATP + 3 H2O + NAD+ => 2-Octaprenyl-6-hydroxyphenol + 2 ADP + 3 H+ + NADH + 2 phosphate | cytosol | - | - | -